Path2Models BMID000000141937: Chloroalkane and chloroalkene degradation
Organism: Campylobacter curvus (strain 525.92)
2 reactions and 2 genes.
The model assigns no subsystems; reactions are grouped by the KEGG pathway of their KEGG reaction, so a group may be only a fragment of its pathway. Arrows are two-way because the pipeline did not curate directions.

1. R05351 (MNXR16035_i), EC 1.1.1.-
   H(+) + NADH(2-) + acetyl-CoA(4-) ⇌ CoA + oxirane + NAD(+)  (intracellular)
   Genes: CCV52592_2016

2. R09157 (MNXR18639_i), EC 3.8.1.-
   2 H2O + trichloroacetate ⇌ 4 H(+) + oxalate(2-) + 3 Cl(-)  (intracellular)
   Genes: CCV52592_0362

Genes: CCV52592_2016, CCV52592_0362